Organism: Dyadobacter fermentans DSM 18053
Category: Metabolite Pathway / Metabolic
Propagated by homology from SMP0000914

Summary
The synthesis of amino sugars and nucleotide sugars starts with the phosphorylation of N-Acetylmuramic acid (MurNac) through its transport from the periplasmic space to the cytoplasm. Once in the cytoplasm, MurNac and water undergo a reversible reaction catalyzed by N-acetylmuramic acid 6-phosphate etherase, producing a D-lactic acid and N-Acetyl-D-Glucosamine 6-phosphate. This latter compound can also be introduced into the cytoplasm through a phosphorylating PTS permase in the inner membrane that allows for the transport of N-Acetyl-D-glucosamine from the periplasmic space. N-Acetyl-D-Glucosamine 6-phosphate can also be obtained from chitin dependent reactions. Chitin is hydrated through a bifunctional chitinase to produce chitobiose. This in turn gets hydrated by a beta-hexosaminidase to produce N-acetyl-D-glucosamine. The latter undergoes an atp dependent phosphorylation leading to the production of N-Acetyl-D-Glucosamine 6-phosphate. N-Acetyl-D-Glucosamine 6-phosphate is then be deacetylated in order to produce Glucosamine 6-phosphate through a N-acetylglucosamine-6-phosphate deacetylase. This compound can either be isomerized or deaminated into Beta-D-fructofuranose 6-phosphate through a glucosamine-fructose-6-phosphate aminotransferase and a glucosamine-6-phosphate deaminase respectively. Glucosamine 6-phosphate undergoes a reversible reaction to glucosamine 1 phosphate through a phosphoglucosamine mutase. This compound is then acetylated through a bifunctional protein glmU to produce a N-Acetyl glucosamine 1-phosphate. N-Acetyl glucosamine 1-phosphate enters the nucleotide sugar synthesis by reacting with UTP and hydrogen ion through a bifunctional protein glmU releasing pyrophosphate and a Uridine diphosphate-N-acetylglucosamine.This compound can either be isomerized into a UDP-N-acetyl-D-mannosamine or undergo a reaction with phosphoenolpyruvic acid through UDP-N-acetylglucosamine 1-carboxyvinyltransferase releasing a phosphate and a UDP-N-Acetyl-alpha-D-glucosamine-enolpyruvate. UDP-N-acetyl-D-mannosamine undergoes a NAD dependent dehydrogenation through a UDP-N-acetyl-D-mannosamine dehydrogenase, releasing NADH, a hydrogen ion and a UDP-N-Acetyl-alpha-D-mannosaminuronate, This compound is then used in the production of enterobacterial common antigens. UDP-N-Acetyl-alpha-D-glucosamine-enolpyruvate is reduced through a NADPH dependent UDP-N-acetylenolpyruvoylglucosamine reductase, releasing a NADP and a UDP-N-acetyl-alpha-D-muramate. This compound is involved in the D-glutamine and D-glutamate metabolism.

Pathway: Amino Sugar and Nucleotide Sugar Metabolism III (SMP0448707)